One subsystem of AGORA 1.03 Anaerobaculum hydrogeniformans OS1, ATCC BAA-1850, a genome-scale metabolic model of Anaerobaculum hydrogeniformans OS1, ATCC BAA-1850: 9 reactions and 8 genes.

reaction | equation | compartment | EC | gene rule | PMID
4-amino-5-hydroxymethyl-2-methylpyrimidine synthetase | 5-amino-1-(5-phospho-D-ribosyl)imidazole + Water => 4-Amino-5-hydroxymethyl-2-methylpyrimidine + glycolaldehyde + 0.5 O2 + hydrogenphosphate | cytosol | - | 592015.5.peg.242 | -
hydroxymethylpyrimidine kinase (ATP) | 4-Amino-5-hydroxymethyl-2-methylpyrimidine + ATP => 4-Amino-2-methyl-5-phosphomethylpyrimidine + ADP + proton | cytosol | 2.7.1.49 | 592015.5.peg.1612 | -
phosphomethylpyrimidine kinase | 4-Amino-2-methyl-5-phosphomethylpyrimidine + ATP => 2-Methyl-4-amino-5-hydroxymethylpyrimidine diphosphate + ADP | cytosol | 2.7.4.7 | 592015.5.peg.1612 | -
thiamine-phosphate diphosphorylase | 2-Methyl-4-amino-5-hydroxymethylpyrimidine diphosphate + 4-Methyl-5-(2-phosphoethyl)-thiazole + proton => Diphosphate + Thiamin monophosphate | cytosol | 2.5.1.3 | 592015.5.peg.1610 | -
4-amino-2-methyl-5-phosphomethylpyrimidine synthetase | 5-amino-1-(5-phospho-D-ribosyl)imidazole + Water + Nicotinamide adenine dinucleotide => 4-Amino-2-methyl-5-phosphomethylpyrimidine + 2 Formate + 3 proton + Nicotinamide adenine dinucleotide - reduced | cytosol | - | 592015.5.peg.242 | -
thiazole phosphate synthesis | ATP + L-cysteine + 1-deoxy-D-xylulose 5-phosphate + L-tyrosine => 4-Hydroxy-benzyl alcohol + 4-Methyl-5-(2-phosphoethyl)-thiazole + L-alanine + AMP + carbon dioxide + Water + proton + Diphosphate | cytosol | - | 592015.5.peg.1355 or 592015.5.peg.1919 | -
Thiamin Pyrophosphokinase (Ec 2.7.6.2) | ATP + Thiamin => AMP + proton + Thiamine diphosphate | cytosol | 2.7.6.2 | 592015.5.peg.583 | -
thiaminase | Water + Thiamin => 4-Amino-5-hydroxymethyl-2-methylpyrimidine + 4-Methyl-5-(2-hydroxyethyl)-thiazole + proton | cytosol | 3.5.99.2 | 592015.5.peg.1972 | -
hydroxyethylthiazole kinase | 4-Methyl-5-(2-hydroxyethyl)-thiazole + ATP => 4-Methyl-5-(2-phosphoethyl)-thiazole + ADP + proton | cytosol | 2.7.1.50 | 592015.5.peg.1611 | -

Genes: 592015.5.peg.242, 592015.5.peg.1611, 592015.5.peg.1612, 592015.5.peg.1355, 592015.5.peg.1919, 592015.5.peg.583, 592015.5.peg.1972, 592015.5.peg.1610

Subsystem: Thiamine metabolism